PHAs Metabolism in an organism or community that the file does not name
Subsystem of SRR9220721.asm1 (Gibbons-Lab/2021_microbiome_course_data), a genome-scale metabolic model of an organism or community that the file does not name. It holds 73 reactions and 3 genes.
The model file names no subsystems; reactions are grouped by the subsystem or pathway that their identifiers have in BiGG, VMH, KEGG or MetaCyc, so a group may be only a fragment of its pathway.

reaction | equation | compartment | EC | gene rule | PMID
3 Hydroxyacyl ACPCoA Transacylase | (R)-3-Hydroxyoctanoyl-[acyl-carrier protein] + CoA <=> Acyl carrier protein + (R)-Hydroxyoctanoyl-CoA | cytosol | - | - | -
R hydroxy acyl CoA thioesterase  C80 | (R)-Hydroxyoctanoyl-CoA + H2O => 3 hydroxyoctanoic acid + CoA + H+ | cytosol | - | k141_120_165 | -
R 3 Hydroxyacid Acyl CoA Synthetase  C80 | 3 hydroxyoctanoic acid + ATP + CoA => (R)-Hydroxyoctanoyl-CoA + AMP + Diphosphate | cytosol | - | k141_149_195 | -
3R  3 Hydroxyacyl CoANADP oxidoreductase | 3-Oxooctanoyl-CoA + H+ + NADPH <=> (R)-Hydroxyoctanoyl-CoA + NADP+ | cytosol | 1.1.1.36 | k141_162_3 | -
R 3 Hydroxyacid Acyl CoA Synthetase  C40 | ATP + (R)-3-Hydroxybutanoate + CoA => (R)-3-Hydroxybutyryl-CoA + AMP + Diphosphate | cytosol | - | k141_149_195 | -
3 Hydroxy 4 Acetylthiobutanoyl CoA Hydrolase | 3 Hydroxy 4 acetylthiobutanyl CoA + H2O => 3 Hydroxy 4 acetylthiobutanoic acid + CoA + H+ | cytosol | - | k141_120_165 | -
3R  3 Hydroxyacyl CoANADP oxidoreductase | 3-Oxodecanoyl-CoA + H+ + NADPH <=> (R)-Hydroxydecanoyl-CoA + NADP+ | cytosol | 1.1.1.36 | k141_162_3 | -
R hydroxy acyl CoA thioesterase  C100 | (R)-Hydroxydecanoyl-CoA + H2O => 3 hydroxydecanoic acid + CoA + H+ | cytosol | - | k141_120_165 | -
R 3 Hydroxyacid Acyl CoA Synthetase  C100 | 3 hydroxydecanoic acid + ATP + CoA => (R)-Hydroxydecanoyl-CoA + AMP + Diphosphate | cytosol | - | k141_149_195 | -
3R  3 Hydroxyacyl CoANADP oxidoreductase | 3 oxo 4Z decenoyl CoA + H+ + NADPH <=> 3 Hydroxy 4Z decenoyl CoA + NADP+ | cytosol | - | k141_162_3 | -
3 hydroxyacyl Coa dehydratase   R  3 hydroxy  4Z  decenyl CoA | 3 Hydroxy 4Z decenoyl CoA <=> 2 trans 4 cis decadienoyl CoA + H2O | cytosol | - | - | -
R hydroxy phenyl acyl CoA thioesterase  C101 | 3 Hydroxy 4Z decenoyl CoA + H2O => 3 Hydroxy 4Z decenic acid + CoA + H+ | cytosol | - | k141_120_165 | -
R 3 Hydroxyacid Acyl CoA Synthetase  C101 | 3 Hydroxy 4Z decenic acid + ATP + CoA => 3 Hydroxy 4Z decenoyl CoA + AMP + Diphosphate | cytosol | - | k141_149_195 | -
R  Hydroxyacyl CoANADP oxidoreductase | 3-Oxododecanoyl-CoA + H+ + NADPH <=> (R)-3-Hydroxydodecanoyl-CoA + NADP+ | cytosol | - | k141_162_3 | -
R hydroxy acyl CoA thioesterase  C120 | (R)-3-Hydroxydodecanoyl-CoA + H2O => 3 Hydroxydodecanoic acid + CoA + H+ | cytosol | - | k141_120_165 | -
R 3 Hydroxyacid Acyl CoA Synthetase  C120 | 3 Hydroxydodecanoic acid + ATP + CoA => (R)-3-Hydroxydodecanoyl-CoA + AMP + Diphosphate | cytosol | - | k141_149_195 | -
R  Hydroxyacyl CoANADP oxidoreductase | 3 oxo 5Z dodedecenyl CoA + H+ + NADPH <=> (R)-Hydroxydodecanoyl-5-en-CoA + NADP+ | cytosol | - | k141_162_3 | -
R hydroxy acyl CoA thioesterase  C121 | (R)-Hydroxydodecanoyl-5-en-CoA + H2O => 3 Hydroxydodecanoic 5 en acid + CoA + H+ | cytosol | - | k141_120_165 | -
R 3 Hydroxyacid Acyl CoA Synthetase  C121 | 3 Hydroxydodecanoic 5 en acid + ATP + CoA => (R)-Hydroxydodecanoyl-5-en-CoA + AMP + Diphosphate | cytosol | - | k141_149_195 | -
R  Hydroxyacyl CoANADP oxidoreductase | 3 oxo 6Z dodedecenyl CoA + H+ + NADPH <=> 3 hydroxy 6Z dodedecenyl CoA + NADP+ | cytosol | - | k141_162_3 | -
R hydroxy acyl CoA thioesterase  C121d6 | 3 hydroxy 6Z dodedecenyl CoA + H2O => 3 Hydroxydodecanoic 6 en acid + CoA + H+ | cytosol | - | k141_120_165 | -
R 3 Hydroxyacid Acyl CoA Synthetase  C121d6 | 3 Hydroxydodecanoic 6 en acid + ATP + CoA => 3 hydroxy 6Z dodedecenyl CoA + AMP + Diphosphate | cytosol | - | k141_149_195 | -
3R  3 Hydroxyacyl CoANADP oxidoreductase | 3-Oxotetradecanoyl-CoA + H+ + NADPH <=> (R)-3-hydroxytetradecanoyl-coa + NADP+ | cytosol | 1.1.1.36 | k141_162_3 | -
R hydroxy acyl CoA thioesterase  C140 | (R)-3-hydroxytetradecanoyl-coa + H2O => 3 Hydroxytetradecanoic acid + CoA + H+ | cytosol | - | k141_120_165 | -
R 3 Hydroxyacid Acyl CoA Synthetase  C140 | 3 Hydroxytetradecanoic acid + ATP + CoA => (R)-3-hydroxytetradecanoyl-coa + AMP + Diphosphate | cytosol | - | k141_149_195 | -
R  Hydroxyacyl CoANADP oxidoreductase | 3 oxo 5Z tetradecenyl CoA + H+ + NADPH <=> 3 hydroxy 5Z tetradecenyl CoA + NADP+ | cytosol | - | k141_162_3 | -
R hydroxy acyl CoA thioesterase  C141 | 3 hydroxy 5Z tetradecenyl CoA + H2O => 3 hydroxy 5Z tetradecenic acid + CoA + H+ | cytosol | - | k141_120_165 | -
R 3 Hydroxyacid Acyl CoA Synthetase  C141 | 3 hydroxy 5Z tetradecenic acid + ATP + CoA => 3 hydroxy 5Z tetradecenyl CoA + AMP + Diphosphate | cytosol | - | k141_149_195 | -
R  Hydroxyacyl CoANADP oxidoreductase | 3 oxo 7Z tetradecenyl CoA + H+ + NADPH <=> (R)-3-hydroxy-cis-myristol-7-eoyl-CoA + NADP+ | cytosol | - | k141_162_3 | -
R hydroxy acyl CoA thioesterase  C141 | (R)-3-hydroxy-cis-myristol-7-eoyl-CoA + H2O => 3 hydroxy cis myristol 7 en + CoA + H+ | cytosol | - | k141_120_165 | -
R 3 Hydroxyacid Acyl CoA Synthetase  C141 | 3 hydroxy cis myristol 7 en + ATP + CoA => (R)-3-hydroxy-cis-myristol-7-eoyl-CoA + AMP + Diphosphate | cytosol | - | k141_149_195 | -
R  Hydroxyacyl CoANADP oxidoreductase | 3 oxo 5Z 8Z tetradec dienyl CoA + H+ + NADPH <=> 3 hydroxy 5Z 8Z tetradecedienyl CoA + NADP+ | cytosol | - | k141_162_3 | -
R hydroxy acyl CoA thioesterase  C142 | 3 hydroxy 5Z 8Z tetradecedienyl CoA + H2O => 3 hydroxy 5Z 8Z tetradecedienic acid + CoA + H+ | cytosol | - | k141_120_165 | -
R 3 Hydroxyacid Acyl CoA Synthetase  C142 | 3 hydroxy 5Z 8Z tetradecedienic acid + ATP + CoA => 3 hydroxy 5Z 8Z tetradecedienyl CoA + AMP + Diphosphate | cytosol | - | k141_149_195 | -
3R  3 Hydroxyacyl CoANADP oxidoreductase | 3-Oxohexanoyl-CoA + H+ + NADPH <=> (R)-Hydroxyhexanoyl-CoA + NADP+ | cytosol | 1.1.1.36 | k141_162_3 | -
R hydroxy acyl CoA thioesterase  C60 | (R)-Hydroxyhexanoyl-CoA + H2O => 3 hydroxyhexanoic acid + CoA + H+ | cytosol | - | k141_120_165 | -
R 3 Hydroxyacid Acyl CoA Synthetase  C60 | 3 hydroxyhexanoic acid + ATP + CoA => (R)-Hydroxyhexanoyl-CoA + AMP + Diphosphate | cytosol | - | k141_149_195 | -
3R  3 Hydroxyacyl CoANADP oxidoreductase | 3 oxoheptanoyl CoA + H+ + NADPH <=> 3 Hydroxyheptanoyl CoA + NADP+ | cytosol | - | k141_162_3 | -
R hydroxy acyl CoA thioesterase  C70 | 3 Hydroxyheptanoyl CoA + H2O => 3 hydroxyheptanoic acid + CoA + H+ | cytosol | - | k141_120_165 | -
R 3 Hydroxyacid Acyl CoA Synthetase  C70 | 3 hydroxyheptanoic acid + ATP + CoA => 3 Hydroxyheptanoyl CoA + AMP + Diphosphate | cytosol | - | k141_149_195 | -
3R  3 Hydroxyacyl CoANADP oxidoreductase | 3 Oxononanoyl CoA + H+ + NADPH <=> 3 Hydroxynonanoyl CoA + NADP+ | cytosol | - | k141_162_3 | -
R hydroxy acyl CoA thioesterase  C90 | 3 Hydroxynonanoyl CoA + H2O => 3 hydroxynonanoic acid + CoA + H+ | cytosol | - | k141_120_165 | -
R 3 Hydroxyacid Acyl CoA Synthetase  C90 | 3 hydroxynonanoic acid + ATP + CoA => 3 Hydroxynonanoyl CoA + AMP + Diphosphate | cytosol | - | k141_149_195 | -
R  Hydroxyacyl CoANADP oxidoreductase | 3 Oxophenyldecanoyl CoA + H+ + NADPH <=> 3 Hydroxyphenyldecanoyl CoA + NADP+ | cytosol | - | k141_162_3 | -
R hydroxy phenyl acyl CoA thioesterase  Phenyl C100 | 3 Hydroxyphenyldecanoyl CoA + H2O => 3 Hydroxy 10 phenyldecanoic acid + CoA + H+ | cytosol | - | k141_120_165 | -
R 3 Hydroxyacid Acyl CoA Synthetase  Phenyl C100 | 3 Hydroxy 10 phenyldecanoic acid + ATP + CoA => 3 Hydroxyphenyldecanoyl CoA + AMP + Diphosphate | cytosol | - | k141_149_195 | -
R  Hydroxyacyl CoANADP oxidoreductase | 3 Oxophenylbutanoyl CoA + H+ + NADPH <=> 3 Hydroxyphenylbutanoyl CoA + NADP+ | cytosol | - | k141_162_3 | -
R hydroxy phenyl acyl CoA thioesterase  Phenyl C40 | 3 Hydroxyphenylbutanoyl CoA + H2O => 3 Hydroxyphenylbutanoic acid + CoA + H+ | cytosol | - | k141_120_165 | -
R 3 Hydroxyacid Acyl CoA Synthetase  Phenyl C40 | 3 Hydroxyphenylbutanoic acid + ATP + CoA => 3 Hydroxyphenylbutanoyl CoA + AMP + Diphosphate | cytosol | - | k141_149_195 | -
R  Hydroxyacyl CoANADP oxidoreductase | 3 Oxophenylpentanoyl CoA + H+ + NADPH <=> 3 Hydroxyphenylpentanoyl CoA + NADP+ | cytosol | - | k141_162_3 | -
R hydroxy phenyl acyl CoA thioesterase  Phenyl C50 | 3 Hydroxyphenylpentanoyl CoA + H2O => 3 Hydroxy 5 phenylpentanoic acic + CoA + H+ | cytosol | - | k141_120_165 | -
R 3 Hydroxyacid Acyl CoA Synthetase  Phenyl C50 | 3 Hydroxy 5 phenylpentanoic acic + ATP + CoA => 3 Hydroxyphenylpentanoyl CoA + AMP + Diphosphate | cytosol | - | k141_149_195 | -
R  Hydroxyacyl CoANADP oxidoreductase | 3 Oxophenylhexanoyl CoA + H+ + NADPH <=> 3 Hydroxyphenylhexanoyl CoA + NADP+ | cytosol | - | k141_162_3 | -
R hydroxy phenyl acyl CoA thioesterase  Phenyl C60 | 3 Hydroxyphenylhexanoyl CoA + H2O => 3 Hydroxy 6 phenylhexanoic acid + CoA + H+ | cytosol | - | k141_120_165 | -
R 3 Hydroxyacid Acyl CoA Synthetase  Phenyl C60 | 3 Hydroxy 6 phenylhexanoic acid + ATP + CoA => 3 Hydroxyphenylhexanoyl CoA + AMP + Diphosphate | cytosol | - | k141_149_195 | -
R  Hydroxyacyl CoANADP oxidoreductase | 3 Oxophenylheptanoyl CoA + H+ + NADPH <=> 3 Hydroxyphenylheptanoyl CoA + NADP+ | cytosol | - | k141_162_3 | -
R hydroxy phenyl acyl CoA thioesterase  Phenyl C70 | 3 Hydroxyphenylheptanoyl CoA + H2O => 3 Hydroxy 7 phenylheptanoic acid + CoA + H+ | cytosol | - | k141_120_165 | -
R 3 Hydroxyacid Acyl CoA Synthetase  Phenyl C70 | 3 Hydroxy 7 phenylheptanoic acid + ATP + CoA => 3 Hydroxyphenylheptanoyl CoA + AMP + Diphosphate | cytosol | - | k141_149_195 | -
R  Hydroxyacyl CoANADP oxidoreductase | 3 Oxophenyloctanoyl CoA + H+ + NADPH <=> 3 Hydroxyphenyloctanoyl CoA + NADP+ | cytosol | - | k141_162_3 | -
R hydroxy phenyl acyl CoA thioesterase  Phenyl C80 | 3 Hydroxyphenyloctanoyl CoA + H2O => 3 Hydroxy 8 phenyloctanoic acid + CoA + H+ | cytosol | - | k141_120_165 | -
R 3 Hydroxyacid Acyl CoA Synthetase  Phenyl C80 | 3 Hydroxy 8 phenyloctanoic acid + ATP + CoA => 3 Hydroxyphenyloctanoyl CoA + AMP + Diphosphate | cytosol | - | k141_149_195 | -
R  Hydroxyacyl CoANADP oxidoreductase | 3 Oxophenylnonanoyl CoA + H+ + NADPH <=> 3 Hydroxyphenylnonanoyl CoA + NADP+ | cytosol | - | k141_162_3 | -
R hydroxy phenyl acyl CoA thioesterase  Phenyl C90 | 3 Hydroxyphenylnonanoyl CoA + H2O => 3 Hydroxy 9 phenylnonanoic acid + CoA + H+ | cytosol | - | k141_120_165 | -
R 3 Hydroxyacid Acyl CoA Synthetase  Phenyl C90 | 3 Hydroxy 9 phenylnonanoic acid + ATP + CoA => 3 Hydroxyphenylnonanoyl CoA + AMP + Diphosphate | cytosol | - | k141_149_195 | -
R  Hydroxyacyl CoANADP oxidoreductase | 3 Oxo 6 acetylthiohexanoyl CoA + H+ + NADPH <=> 3 Hydroxy 6 acetylthiohexanoyl CoA + NADP+ | cytosol | - | k141_162_3 | -
R hydroxy acetylthio acyl CoA thioesterase  Acetylthio C60 | 3 Hydroxy 6 acetylthiohexanoyl CoA + H2O => 3 Hydroxy 6acetylthiohexanoic acid + CoA + H+ | cytosol | - | k141_120_165 | -
R 3 Hydroxyacid Acyl CoA Synthetase  Acetylthio C60 | 3 Hydroxy 6acetylthiohexanoic acid + ATP + CoA => 3 Hydroxy 6 acetylthiohexanoyl CoA + AMP + Diphosphate | cytosol | - | k141_149_195 | -
R 3 Hydroxyacid Acyl CoA Synthetase  C160 | 3 Hydroxyhexadecanoic acid + ATP + CoA => 3 Hydroxyhexadecanoyl CoA + AMP + Diphosphate | cytosol | - | k141_149_195 | -
R hydroxy acyl CoA thioesterase  C160 | 3 Hydroxyhexadecanoyl CoA + H2O => 3 Hydroxyhexadecanoic acid + CoA + H+ | cytosol | - | k141_120_165 | -
R 3 Hydroxyacid Acyl CoA Synthetase  C50 | 3 Hydroxypentanoic acid + ATP + CoA => 3 Hydroxpypentoyl CoA + AMP + Diphosphate | cytosol | - | k141_149_195 | -
R hydroxy acyl CoA thioesterase  C50 | 3 Hydroxpypentoyl CoA + H2O => 3 Hydroxypentanoic acid + CoA + H+ | cytosol | - | k141_120_165 | -
R 3 Hydroxyacid Acyl CoA Synthetase  Acetylthio C40 | 3 Hydroxy 4 acetylthiobutanoic acid + ATP + CoA => 3 Hydroxy 4 acetylthiobutanyl CoA + AMP + Diphosphate | cytosol | - | k141_149_195 | -
R hydroxy acetylthio acyl CoA thioesterase  Acetylthio C40 | 3 Hydroxy 4 acetylthiobutanyl CoA + H2O => 3 Hydroxy 4 acetylthiobutanoic acid + CoA + H+ | cytosol | - | k141_120_165 | -